One subsystem of AGORA2 Robinsoniella nov ERR2221391, a genome-scale metabolic model of Robinsoniella nov ERR2221391, version 2.01: 9 reactions and 6 genes.

- Maltose + maltotriose => D-glucose + Maltotetraose in the cytosol. Amylomaltase (maltotriose) (EC 2.4.1.25), encoded by ERR2221391.contigs.RAST.CDS.498.
- Maltose + Maltotetraose => D-glucose + maltopentaose in the cytosol. Amylomaltase (maltotetraose) (EC 2.4.1.25), encoded by ERR2221391.contigs.RAST.CDS.498.
- Maltose + maltopentaose => D-glucose + Maltohexaose in the cytosol. Amylomaltase (maltopentaose) (EC 2.4.1.25), encoded by ERR2221391.contigs.RAST.CDS.498.
- Maltose + Maltohexaose => D-glucose + maltoheptaose in the cytosol. Amylomaltase (maltohexaose) (EC 2.4.1.25), encoded by ERR2221391.contigs.RAST.CDS.498.
- H2O + Sucrose 6-phosphate => D-Fructose + D-Glucose 6-phosphate in the cytosol. beta-fructofuranosidase (EC 3.2.1.26), encoded by ERR2221391.contigs.RAST.CDS.2785.
- ADP alpha-D-glucoside(2-) => ADP + Glycogen + H+ in the cytosol. glycogen synthase (ADPGlc) (EC 2.4.1.21), encoded by ERR2221391.contigs.RAST.CDS.2315.
- Glycogen + phosphate => D-Glucose 1-phosphate in the cytosol. glycogen phosphorylase, encoded by ERR2221391.contigs.RAST.CDS.1655.
- CTP + D-Glucose 1-phosphate + H+ <=> CDPglucose + Diphosphate in the cytosol. Glucose-1-phosphate cytidylyltransferase (EC 2.7.7.33), encoded by ERR2221391.contigs.RAST.CDS.1179.
- H2O + alpha,alpha-Trehalose 6-phosphate => D-Glucose 6-phosphate + D-glucose in the cytosol. trehalose-6-phosphate hydrolase (EC 3.2.1.93), encoded by ERR2221391.contigs.RAST.CDS.3053.

Genes: ERR2221391.contigs.RAST.CDS.498, ERR2221391.contigs.RAST.CDS.2785, ERR2221391.contigs.RAST.CDS.1179, ERR2221391.contigs.RAST.CDS.1655, ERR2221391.contigs.RAST.CDS.2315, ERR2221391.contigs.RAST.CDS.3053

Subsystem: Starch and sucrose metabolism